Phosphatidylcholine Biosynthesis PC(15:1(9Z)/20:1(11Z)) (SMP0002649, PW002919)

Organism: Saccharomyces cerevisiae
Category: Metabolite Pathway / Metabolic

Description:
Phosphatidyl ethanolamine reacts with S-adenosylmethionine through a phosphatdylethanolamine N-methyltransferase resulting in the release of hydrogen ion and S-adenosylhomocysteine an a PE-NMe. The PE-NMe reacts with S'-adenosylmethionine through a phosphotidyl-N-methylethanolamine N-methyltransferase resulting in the release of hydrogen ion, s-adenosylhomocysteine and PE-NMe2. The PE-NMe2 reacts with s-adenosylmethionine through a phosphotidyl-N-methylethanolamine N-methyltransferase resuilting in the release of hydrogen ion, s-adenosylhomocysteine and PC

Proteins:
Phosphatidyl-N-methylethanolamine N-methyltransferase (OPI3, P05375); Phosphatidylethanolamine N-methyltransferase (CHO2, P05374)

Metabolites:
Hydrogen Ion; PC(15:1(9Z)/20:1(11Z)); PE(15:1(9Z)/20:1(11Z)); PE-NMe(15:1(9Z)/20:1(11Z)); PE-NMe2(15:1(9Z)/20:1(11Z)); S-Adenosylhomocysteine; S-Adenosylmethionine

Reactions and transport:
1. PE(15:1(9Z)/20:1(11Z)) + S-Adenosylmethionine => S-Adenosylhomocysteine + Hydrogen Ion + PE-NMe(15:1(9Z)/20:1(11Z)); enzyme: Phosphatidylethanolamine N-methyltransferase (CHO2); EC 2.1.1.17
2. PE-NMe(15:1(9Z)/20:1(11Z)) + S-Adenosylmethionine => S-Adenosylhomocysteine + PE-NMe2(15:1(9Z)/20:1(11Z)) + Hydrogen Ion; enzyme: Phosphatidyl-N-methylethanolamine N-methyltransferase (OPI3); EC 2.1.1.17,2.1.1.71
3. PE-NMe2(15:1(9Z)/20:1(11Z)) + S-Adenosylmethionine => PC(15:1(9Z)/20:1(11Z)) + S-Adenosylhomocysteine + Hydrogen Ion; enzyme: Phosphatidyl-N-methylethanolamine N-methyltransferase (OPI3)

References:
PMID 20656373, PMID 11115895, PMID 16246068, PMID 8585325, PMID 2445736, PMID 9169869, PMID 8840504, PMID 8641269